tRNA-uridine 2-thiolation and selenation (bacteria) in an organism or community that the file does not name
Subsystem of Andres (Talon-Jost/SynCom), a genome-scale metabolic model of an organism or community that the file does not name. It holds 3 reactions and 4 genes.

1. S-adenosyl-L-methionine:tRNA 5-methylaminomethyl-2-thiouridinemethyltransferase, EC 2.1.1.61
   S-Adenosyl-L-methionine + tRNA containing 5-aminomethyl-2-thiouridine -> H+ + S-Adenosyl-homocysteine + tRNA containing 5-methylaminomethyl-2-thiouridylate  (cytosol)
   Genes: gnl_DSMZ_unitig_0_quiver_consensus_5000691_5002661
   KEGG R00601; MetaNetX MNXR106599

2. RXN-9787, EC 2.8.1.7
   L-Cysteine + a [ThiI sulfur-carrier protein]-L-cysteine -> L-Alanine + a ThiI persulfide  (cytosol)
   Genes: gnl_DSMZ_unitig_0_quiver_consensus_1317359_1316181 or gnl_DSMZ_unitig_0_quiver_consensus_4795059_4793947 or gnl_DSMZ_unitig_0_quiver_consensus_5736527_5735316

3. RXN-9788, EC 2.8.1.7
   2 Reducedferredoxin + a ThiI persulfide + Adenylated-ThiS-Proteins -> AMP + 2 Oxidizedferredoxin + a [ThiI sulfur-carrier protein]-L-cysteine + C-terminal Gly-NH-CH(2)-C(O)SH residue  (cytosol)
   Genes: gnl_DSMZ_unitig_0_quiver_consensus_1317359_1316181 or gnl_DSMZ_unitig_0_quiver_consensus_4795059_4793947 or gnl_DSMZ_unitig_0_quiver_consensus_5736527_5735316

Genes: gnl_DSMZ_unitig_0_quiver_consensus_5000691_5002661, gnl_DSMZ_unitig_0_quiver_consensus_1317359_1316181, gnl_DSMZ_unitig_0_quiver_consensus_4795059_4793947, gnl_DSMZ_unitig_0_quiver_consensus_5736527_5735316